bin_51_operams (gzampieri/coco_paper): Folate Metabolism
Organism: an organism or community that the file does not name
13 reactions and 8 genes.
The model file names no subsystems; reactions are grouped by the subsystem or pathway that their identifiers have in BiGG, VMH, KEGG or MetaCyc, so a group may be only a fragment of its pathway.

reaction | equation | compartment | EC | gene rule | PMID
Alkaline phosphatase  Dihydroneopterin | 2-Amino-4-hydroxy-6-(erythro-1,2,3-trihydroxypropyl)dihydropteridine triphosphate + 3 H2O -> Dihydroneopterin + 2 H+ + 3 Phosphate | cytosol | 3.1.3.1 | - | -
Formate-tetrahydrofolate ligase | ATP + Formate + 5,6,7,8-Tetrahydrofolate -> 10-Formyltetrahydrofolate + ADP + Phosphate | cytosol | 6.3.4.3 | bin_51_operams__1_166 or bin_51_operams__2_13 | -
Methenyltetrahydrofolate cyclohydrolase | H2O + 5,10-Methenyltetrahydrofolate <-> 10-Formyltetrahydrofolate + H+ | cytosol | 3.5.4.9 | bin_51_operams__1_166 | -
Glycolaldehyde dehydrogenase | Glycolaldehyde + H2O + NAD+ -> Glycolate + 2 H+ + NADH | cytosol | 1.2.1.21 | - | -
Glycine Cleavage System | Glycine + NAD+ + 5,6,7,8-Tetrahydrofolate -> CO2 + 5,10-Methylenetetrahydrofolate + NADH + Ammonium | cytosol | 2.1.2.10 | bin_51_operams__8_21 | -
Methylenetetrahydrofolate dehydrogenase (NADP) | 5,10-Methylenetetrahydrofolate + NADP+ <-> 5,10-Methenyltetrahydrofolate + NADPH | cytosol | 1.5.1.5 | bin_51_operams__1_166 | -
Tetrahydrofolate aminomethyltransferase | H2O + 5,10-Methenyltetrahydrofolate -> 5-Formyltetrahydrofolate + H+ | cytosol | 2.1.2.10 | bin_51_operams__2_38 | -
5 formethyltetrahydrofolate cyclo ligase | 5-Formyltetrahydrofolate + ATP -> ADP + 5,10-Methenyltetrahydrofolate + Phosphate | cytosol | 6.3.3.2 | bin_51_operams__1_344 | -
Methylenetetrahydrofolate dehydrogenase  NAD | 5,10-Methylenetetrahydrofolate + NAD+ -> 5,10-Methenyltetrahydrofolate + NADH | cytosol | 1.5.1.15 | bin_51_operams__1_166 | -
5,10-methylenetetrahydrofolate reductase (NADH) | 2 H+ + 5,10-Methylenetetrahydrofolate + NADH -> 5-Methyltetrahydrofolate + NAD+ | cytosol | 1.5.1.20 | bin_51_operams__23_27 | -
5,10-methylenetetrahydrofolate reductase (NADH) | H+ + 5,10-Methylenetetrahydrofolate + NADH -> 5-Methyltetrahydrofolate + NAD+ | cytosol | 1.5.1.20 | bin_51_operams__23_27 | -
2-amino-4-hydroxy-6-hydroxymethyldihydropteridine diphosphokinase | ATP + 2 Amino 4 hydroxy 6 hydroxymethyl 7 8 dihydropteridine -> AMP + H+ + 2 Amino 4 hydroxy 6 hydroxymethyl 7 8 dihydropteridine diphosphate C7H8N5O8P2 | cytosol | - | bin_51_operams__2_92 | -
Dihydropteroate synthase | 4-Aminobenzoate + 2 Amino 4 hydroxy 6 hydroxymethyl 7 8 dihydropteridine diphosphate C7H8N5O8P2 -> Dihydropteroate + Diphosphate | cytosol | 2.5.1.15 | bin_51_operams__2_90 | -